Path2Models BMID000000141867: Pyruvate metabolism
Organism: Bacillus amyloliquefaciens (strain ATCC 23350 / DSM 7 / BCRC 11601 / NBRC 15535 / NRRL B-14393)
38 reactions and 54 genes.
The model assigns no subsystems; reactions are grouped by the KEGG pathway of their KEGG reaction, so a group may be only a fragment of its pathway. Arrows are two-way because the pipeline did not curate directions.

1. Acetyl-CoA:acetyl-CoA C-acetyltransferase, EC 2.3.1.16, 2.3.1.9
   CoA + acetoacetyl-CoA(4-) <=> 2 acetyl-CoA(4-)  (intracellular)
   Genes: BAMF_1122 or BAMF_2315

2. acetyl-CoA:enzyme N6-(dihydrolipoyl)lysine S-acetyltransferase, EC 2.3.1.12
   dihydrolipoylprotein + acetyl-CoA(4-) <=> CoA + [Dihydrolipoyllysine-residue acetyltransferase] S-acetyldihydrolipoyllysine  (intracellular)
   Genes: BAMF_0783 or BAMF_1535 or BAMF_0781 or BAMF_0782 or BAMF_0784 or BAMF_1533 or BAMF_1534 or BAMF_1536 or BAMF_2303

3. R03270, EC 1.2.4.1
   H(+) + [Dihydrolipoyllysine-residue acetyltransferase] S-acetyldihydrolipoyllysine + Thiamine diphosphate <=> 2-Hydroxyethyl-ThPP + Enzyme N6-(lipoyl)lysine  (intracellular)
   Genes: BAMF_0781 or BAMF_0782 or BAMF_1533 or BAMF_1534 or BAMF_0783 or BAMF_0784 or BAMF_1535 or BAMF_1536 or BAMF_2303

4. pyruvate:thiamin diphosphate acetaldehydetransferase (decarboxylating), EC 1.2.4.1, 2.2.1.6, 4.1.1.1
   H(+) + H(+) + pyruvate + Thiamine diphosphate <=> CO(2) + 2-Hydroxyethyl-ThPP  (intracellular)
   Genes: BAMF_0781 or BAMF_0782 or BAMF_1533 or BAMF_1534 or BAMF_2637 or BAMF_2638 or BAMF_3445 or BAMF_0783 or BAMF_0784 or BAMF_1535 or BAMF_1536 or BAMF_2303

5. ATP:oxaloacetate carboxy-lyase (transphosphorylating;phosphoenolpyruvate-forming), EC 4.1.1.49
   CO(2) + ADP + phosphoenolpyruvate <=> ATP + oxaloacetate  (intracellular)
   Genes: BAMF_2839

6. (S)-malate:NAD+ oxidoreductase, EC 1.1.1.299, 1.1.1.37, 1.1.1.38
   H(+) + NADH(2-) + oxaloacetate <=> NAD(+) + (S)-malate  (intracellular)
   Genes: BAMF_2715

7. (S)-malate hydro-lyase (fumarate-forming), EC 4.2.1.2
   H2O + fumarate(2-) <=> (S)-malate  (intracellular)
   Genes: BAMF_3144

8. (S)-malate:NAD+ oxidoreductase (decarboxylating), EC 1.1.1.38, 1.1.1.39, 1.1.1.40, 4.1.1.3
   NAD(+) + (S)-malate <=> NADH(2-) + CO(2) + pyruvate  (intracellular)
   Genes: BAMF_2252 or BAMF_2725 or BAMF_3542

9. Pyruvate:oxygen 2-oxidoreductase (phosphorylating), EC 1.2.3.3
   H(+) + pyruvate + dioxygen + phosphate <=> CO(2) + hydrogen peroxide + acetyl phosphate(2-)  (intracellular)
   Genes: BAMF_0400

10. acetyl-CoA:phosphate acetyltransferase, EC 2.3.1.8
   CoA + acetyl phosphate(2-) <=> acetyl-CoA(4-) + phosphate  (intracellular)
   Genes: BAMF_3598

11. acetyl-CoA:3-methyl-2-oxobutanoate C-acetyltransferase (thioester-hydrolysing, carboxymethyl-forming), EC 2.3.3.13, 4.1.3.12
   H2O + acetyl-CoA(4-) + 3-methyl-2-oxobutanoate <=> H(+) + CoA + (2S)-2-isopropylmalate(2-)  (intracellular)
   Genes: BAMF_2635

12. acetyl adenylate:CoA acetyltransferase, EC 6.2.1.1
   H(+) + AMP + acetyl-CoA(4-) <=> CoA + acetyl AMP  (intracellular)
   Genes: BAMF_2748 or BAMF_2768

13. ATP:acetate adenylyltransferase, EC 6.2.1.1
   H(+) + acetate + ATP <=> diphosphate(3-) + acetyl AMP  (intracellular)
   Genes: BAMF_2748 or BAMF_2768

14. diphosphate:acetate phosphotransferase, EC 2.7.2.12
   acetyl phosphate(2-) + phosphate <=> diphosphate(3-) + acetate  (intracellular)
   Genes: BAMF_2739

15. Acetaldehyde:NAD+ oxidoreductase, EC 1.17.1.4, 1.2.1.18, 1.2.1.19, 1.2.1.21, 1.2.1.22, 1.2.1.24, 1.2.1.28, 1.2.1.3, 1.2.1.31, 1.2.1.32, 1.2.1.36, 1.2.1.39, 1.2.1.41, 1.2.1.46, 1.2.1.47, 1.2.1.48, 1.2.1.5, 1.2.1.69, 1.2.1.8, 1.5.1.12
   H2O + acetaldehyde + NAD(+) <=> 2 H(+) + NADH(2-) + acetate  (intracellular)
   Genes: BAMF_0704 or BAMF_2002 or BAMF_3798

16. ATP:acetate phosphotransferase, EC 2.7.2.1, 2.7.2.15
   acetyl phosphate(2-) + ADP <=> acetate + ATP  (intracellular)
   Genes: BAMF_2739

17. Acetaldehyde:NADP+ oxidoreductase, EC 1.2.1.3, 1.2.1.4, 1.2.1.5
   H2O + NADP(+) + acetaldehyde <=> 2 H(+) + acetate + NADPH  (intracellular)
   Genes: BAMF_0704 or BAMF_2002 or BAMF_3798

18. Acetyl phosphate phosphohydrolase, EC 3.6.1.7
   H2O + acetyl phosphate(2-) <=> H(+) + acetate + phosphate  (intracellular)
   Genes: BAMF_0732

19. Acetate:CoA ligase (ADP-forming), EC 6.2.1.13
   CoA + acetate + ATP <=> acetyl-CoA(4-) + ADP + phosphate  (intracellular)
   Genes: BAMF_2748 or BAMF_2768

20. Acetyl-CoA:carbon-dioxide ligase (ADP-forming), EC 6.4.1.2
   H(+) + malonyl-CoA(5-) + ADP + phosphate <=> acetyl-CoA(4-) + ATP + bicarbonate  (intracellular)
   Genes: BAMF_1931 or BAMF_1932 or BAMF_2338 or BAMF_2339 or BAMF_2723 or BAMF_2724

21. Pyruvate:carbon-dioxide ligase (ADP-forming), EC 6.4.1.1
   pyruvate + ATP + bicarbonate <=> H(+) + oxaloacetate + ADP + phosphate  (intracellular)
   Genes: BAMF_1560

22. (S)-Lactate:oxaloacetate oxidoreductase, EC 1.1.99.7
   pyruvate + (S)-malate <=> (S)-lactate + oxaloacetate  (intracellular)
   Genes: BAMF_0277

23. (S)-Lactate:NAD+ oxidoreductase, EC 1.1.1.27
   H(+) + NADH(2-) + pyruvate <=> (S)-lactate + NAD(+)  (intracellular)
   Genes: BAMF_0277

24. (S)-Lactate:ferricytochrome-c 2-oxidoreductase, EC 1.1.2.3
   2 H(+) + pyruvate + 2 ferrocytochrome c <=> (S)-lactate + 2 ferricytochrome c  (intracellular)
   Genes: BAMF_0277

25. enzyme N6-(dihydrolipoyl)lysine:NAD+ oxidoreductase, EC 1.8.1.4
   H(+) + NADH(2-) + Enzyme N6-(lipoyl)lysine <=> dihydrolipoylprotein + NAD(+)  (intracellular)
   Genes: BAMF_0784 or BAMF_1536 or BAMF_2303 or BAMF_2008 or BAMF_2009 or BAMF_2300 or BAMF_2301 or BAMF_2302 or BAMF_0781 or BAMF_0782 or BAMF_0783 or BAMF_1533 or BAMF_1534 or BAMF_1535

26. phosphate:oxaloacetate carboxy-lyase (adding phosphate;phosphoenolpyruvate-forming), EC 4.1.1.31
   H(+) + oxaloacetate + phosphate <=> CO(2) + H2O + phosphoenolpyruvate  (intracellular)
   Genes: BAMF_2839

27. pyruvate:ferredoxin 2-oxidoreductase (CoA-acetylating), EC 1.2.7.-, 1.2.7.1
   H(+) + CO(2) + reduced ferredoxin + acetyl-CoA(4-) <=> CoA + oxidized ferredoxin + pyruvate  (intracellular)
   Genes: BAMF_0781 or BAMF_0782 or BAMF_0783 or BAMF_0784 or BAMF_1533 or BAMF_1534 or BAMF_1535 or BAMF_1536 or BAMF_2303

28. ATP:pyruvate 2-O-phosphotransferase, EC 2.7.1.40
   pyruvate + ATP <=> H(+) + ADP + phosphoenolpyruvate  (intracellular)
   Genes: BAMF_2721 or BAMF_2174 or BAMF_1831 or BAMF_3358

29. ATP:pyruvate,water phosphotransferase, EC 2.7.9.2
   H2O + pyruvate + ATP <=> 2 H(+) + AMP + phosphoenolpyruvate + phosphate  (intracellular)
   Genes: BAMF_1831 or BAMF_3358 or BAMF_2721

30. NTP:pyruvate O2-phosphotransferase, EC 2.7.1.40
   pyruvate + ribonucleoside triphosphate <=> ribonucleoside diphosphate + phosphoenolpyruvate  (intracellular)
   Genes: BAMF_2721 or BAMF_1831 or BAMF_3358

31. GTP:oxaloacetate carboxy-lyase (adding GTP;phosphoenolpyruvate-forming), EC 4.1.1.32
   H(+) + oxaloacetate + GTP <=> CO(2) + GDP(2-) + phosphoenolpyruvate  (intracellular)
   Genes: BAMF_2839

32. ITP:oxaloacetate carboxy-lyase (adding ITP; phosphoenolpyruvate-forming), EC 4.1.1.32, 4.1.1.49
   H(+) + CO(2) + phosphoenolpyruvate + IDP <=> ITP(3-) + oxaloacetate  (intracellular)
   Genes: BAMF_2839

33. oxaloacetate carboxy-lyase (pyruvate-forming), EC 1.1.1.38, 1.1.1.40, 4.1.1.-, 4.1.1.3
   H(+) + oxaloacetate <=> CO(2) + pyruvate  (intracellular)
   Genes: BAMF_1560

34. Acetyl-CoA:formate C-acetyltransferase, EC 1.97.1.4, 2.3.1.54
   CoA + pyruvate <=> acetyl-CoA(4-) + formate  (intracellular)
   Genes: BAMF_0781 or BAMF_0782 or BAMF_0783 or BAMF_0784 or BAMF_1533 or BAMF_1534 or BAMF_1535 or BAMF_1536 or BAMF_2303

35. (S)-malate:NADP+ oxidoreductase, EC 1.1.1.299, 1.1.1.82
   H(+) + oxaloacetate + NADPH <=> NADP(+) + (S)-malate  (intracellular)
   Genes: BAMF_2715

36. (R)-S-Lactoylglutathione methylglyoxal-lyase (isomerizing), EC 4.4.1.5
   methylglyoxal + glutathione <=> (R)-S-lactoylglutathionate(1-)  (intracellular)
   Genes: BAMF_2045 or BAMF_3675 or BAMF_3898

37. (R)-S-Lactoylglutathione hydrolase, EC 3.1.2.6
   H(+) + (R)-lactate + glutathione <=> (R)-S-lactoylglutathionate(1-) + H2O  (intracellular)
   Genes: BAMF_1778

38. Succinate:ubiquinone oxidoreductase, EC 1.3.5.1
   succinate(2-) + Ubiquinone <=> Ubiquinol + fumarate(2-)  (intracellular)
   Genes: BAMF_2649 or BAMF_2650 or BAMF_2651